Steroid metabolism in Salmonella enterica subsp enterica serovar Agona str 10 A 05
Subsystem of AGORA2 Salmonella enterica subsp enterica serovar Agona str 10 A 05, a genome-scale metabolic model of Salmonella enterica subsp enterica serovar Agona str 10 A 05, version 2.01. It holds 4 reactions and 6 genes.

1. 3alpha,7alpha,24-trihydroxy-5beta-cholestanoyl-CoA oxidoreductase (NAD)
   25(S)-trihydroxycoprostanoyl-CoA + NAD+ <=> 3a,7a-Dihydroxy-5b-24-oxocholestanoyl-CoA + H+ + NADH  (cytosol)
   Genes: SA10_RS23805 or SA10_RS07600

2. cholesterol ester acylhydrolase
   H2O + cholesterol ester <=> R total 2 position + cholesterol + H+  (cytosol)
   Genes: WP_000210991.1

3. 11-Deoxycorticosterone ketol-isomerase
   11-deoxycorticosterone <=> 20-Hydroxy-3-oxopregn-4-en-21-al  (cytosol)
   Genes: SA10_RS08495 or WP_000724126.1

4. Steryl-Sulfatase, EC 3.1.6.2
   3beta-hydroxyandrost-5-en-17-one 3-sulfate(1-) + H2O => 3beta-hydroxyandrost-5-en-17-one + H+ + sulfate  (cytosol)
   Genes: SA10_RS11340
   KEGG R03404; MetaNetX MNXR104605

Genes: SA10_RS23805, SA10_RS07600, WP_000210991.1, SA10_RS08495, WP_000724126.1, SA10_RS11340